# Carbon metabolism - Escherichia coli clone D i14
KEGG pathway elc01200
Organism: Escherichia coli clone D i14 (Prokaryotes > Bacteria > Enterobacteria > Escherichia)
The steps and any description are KEGG's general ones. This genome's genes are matched to them by orthology.
Class: Pathway map

Carbon metabolism is the most basic aspect of life. This map presents an overall view of central carbon metabolism, where the number of carbons is shown for each compound denoted by a circle, excluding a cofactor (CoA, CoM, THF, or THMPT) that is replaced by an asterisk. The map contains carbon utilization pathways of glycolysis (map00010), pentose phosphate pathway (map00030), and citrate cycle (map00020), and six known carbon fixation pathways (map00710 and map00720) as well as some pathways of methane metabolism (map00680). The six carbon fixation pathways are: (1) reductive pentose phosphate cycle (Calvin cycle) in plants and cyanobacteria that perform oxygenic photosynthesis, (2) reductive citrate cycle in photosynthetic green sulfur bacteria and some chemolithoautotrophs, (3) 3-hydroxypropionate bi-cycle in photosynthetic green nonsulfur bacteria, two variants of 4-hydroxybutyrate pathways in Crenarchaeota called (4) hydroxypropionate-hydroxybutyrate cycle and (5) dicarboxylate-hydroxybutyrate cycle, and (6) reductive acetyl-CoA pathway in methanogenic bacteria.

[Pentose phosphate pathway (Pentose phosphate cycle) (module M00004, complete in this genome)]
1. beta-D-Glucose 6-phosphate => D-Glucono-1,5-lactone 6-phosphate. beta-D-Glucose 6-phosphate + NADP+ <=> D-Glucono-1,5-lactone 6-phosphate + NADPH + H+ (R02736, EC 1.1.1.363, 1.1.1.49). Catalysed by glucose-6-phosphate 1-dehydrogenase: zwf (i14_2081). Alternatively: beta-D-Glucose 6-phosphate + NAD+ <=> D-Glucono-1,5-lactone 6-phosphate + NADH + H+ (R10907, EC 1.1.1.363). Catalysed by glucose-6-phosphate 1-dehydrogenase: zwf.
2. D-Glucono-1,5-lactone 6-phosphate => 6-Phospho-D-gluconate. D-Glucono-1,5-lactone 6-phosphate + H2O <=> 6-Phospho-D-gluconate (R02035, EC 3.1.1.31). Catalysed by 6-phosphogluconolactonase: ybhE (i14_0811).
3. 6-Phospho-D-gluconate => D-Ribulose 5-phosphate. 6-Phospho-D-gluconate + NADP+ <=> D-Ribulose 5-phosphate + CO2 + NADPH + H+ (R01528, EC 1.1.1.44). Catalysed by 6-phosphogluconate dehydrogenase: gnd (i14_2356). Alternatively: 6-Phospho-D-gluconate + NAD+ <=> D-Ribulose 5-phosphate + CO2 + NADH + H+ (R10221, EC 1.1.1.343). Catalysed by 6-phosphogluconate dehydrogenase: gnd.
4. D-Ribulose 5-phosphate <=> D-Xylulose 5-phosphate (R01529, EC 5.1.3.1). Catalysed by ribulose-phosphate 3-epimerase: rpe (i14_3828).
5. From the product of step 3: D-Ribulose 5-phosphate <=> D-Ribose 5-phosphate. D-Ribose 5-phosphate <=> D-Ribulose 5-phosphate (R01056, EC 5.3.1.6). Catalysed by ribose 5-phosphate isomerase A: rpiA (i14_3215); ribose 5-phosphate isomerase B: rpiB (i14_4679).
6. D-Ribose 5-phosphate + D-Xylulose 5-phosphate <=> Sedoheptulose 7-phosphate + D-Glyceraldehyde 3-phosphate. Sedoheptulose 7-phosphate + D-Glyceraldehyde 3-phosphate <=> D-Ribose 5-phosphate + D-Xylulose 5-phosphate (R01641, EC 2.2.1.1). Catalysed by transketolase: tktB (i14_2787), tktA (i14_3239), i14_4354.
7. Sedoheptulose 7-phosphate + D-Glyceraldehyde 3-phosphate <=> D-Erythrose 4-phosphate + D-Fructose 6-phosphate (R08575, EC 2.2.1.2). Catalysed by transaldolase: talB (i14_0008), talA (i14_2786).
8. D-Erythrose 4-phosphate + D-Xylulose 5-phosphate <=> D-Fructose 6-phosphate + D-Glyceraldehyde 3-phosphate. D-Fructose 6-phosphate + D-Glyceraldehyde 3-phosphate <=> D-Erythrose 4-phosphate + D-Xylulose 5-phosphate (R01067, EC 2.2.1.1). Catalysed by transketolase: tktB, tktA, i14_4354.
9. D-Fructose 6-phosphate <=> alpha-D-Glucose 6-phosphate. alpha-D-Glucose 6-phosphate <=> D-Fructose 6-phosphate (R13199, EC 5.3.1.9). Catalysed by glucose-6-phosphate isomerase: pgi (i14_4580).
10. alpha-D-Glucose 6-phosphate <=> beta-D-Glucose 6-phosphate (R02739, EC 5.3.1.9). Catalysed by glucose-6-phosphate isomerase: pgi.

[Glycolysis (Embden-Meyerhof pathway), glucose => pyruvate (module M00001, complete in this genome)]
1. alpha-D-Glucose => alpha-D-Glucose 6-phosphate. ATP + alpha-D-Glucose <=> ADP + alpha-D-Glucose 6-phosphate (R01786, EC 2.7.1.2). Catalysed by glucokinase: glk (i14_2724).
2. alpha-D-Glucose 6-phosphate <=> D-Fructose 6-phosphate. Reaction R13199 (pgi), as in step 9 of module M00004.
3. D-Fructose 6-phosphate => D-Fructose 1,6-bisphosphate. ATP + D-Fructose 6-phosphate <=> ADP + D-Fructose 1,6-bisphosphate (R00756, EC 2.7.1.11). Catalysed by 6-phosphofructokinase 1: pfkA (i14_4461); 6-phosphofructokinase 2: pfkB (i14_1943).
4. D-Fructose 1,6-bisphosphate <=> Glycerone phosphate + D-Glyceraldehyde 3-phosphate (R01068, EC 4.1.2.13). Catalysed by fructose-bisphosphate aldolase, class II: fba (i14_3224), i14_4145, i14_4146; fructose-bisphosphate aldolase, class I: i14_2423.
5. Glycerone phosphate <=> D-Glyceraldehyde 3-phosphate. D-Glyceraldehyde 3-phosphate <=> Glycerone phosphate (R01015, EC 5.3.1.1). Catalysed by triosephosphate isomerase (TIM): tpiA (i14_4464).
6. D-Glyceraldehyde 3-phosphate <=> 3-Phospho-D-glyceroyl phosphate. D-Glyceraldehyde 3-phosphate + Orthophosphate + NAD+ <=> 3-Phospho-D-glyceroyl phosphate + NADH + H+ (R01061, EC 1.2.1.12). Catalysed by glyceraldehyde 3-phosphate dehydrogenase (phosphorylating): i14_1667, gapA (i14_2003).
7. 3-Phospho-D-glyceroyl phosphate <=> 3-Phospho-D-glycerate. ATP + 3-Phospho-D-glycerate <=> ADP + 3-Phospho-D-glyceroyl phosphate (R01512, EC 2.7.2.3). Catalysed by phosphoglycerate kinase: pgk (i14_3225).
8. 3-Phospho-D-glycerate <=> 2-Phospho-D-glycerate. 2-Phospho-D-glycerate <=> 3-Phospho-D-glycerate (R01518, EC 5.4.2.11, 5.4.2.12). Catalysed by 2,3-bisphosphoglycerate-dependent phosphoglycerate mutase: gpmA (i14_0798); 2,3-bisphosphoglycerate-independent phosphoglycerate mutase: yibO (i14_4101); 2,3-bisphosphoglycerate-dependent phosphoglycerate mutase: gpmB (i14_4995).
9. 2-Phospho-D-glycerate <=> Phosphoenolpyruvate. 2-Phospho-D-glycerate <=> Phosphoenolpyruvate + H2O (R00658, EC 4.2.1.11). Catalysed by enolase 1/2/3: eno (i14_3069).
10. Phosphoenolpyruvate => Pyruvate. ATP + Pyruvate <=> ADP + Phosphoenolpyruvate (R00200, EC 2.7.1.40). Catalysed by pyruvate kinase: pykF (i14_1893), pykA (i14_2084).

[Citrate cycle (TCA cycle, Krebs cycle) (module M00009, complete in this genome)]
1. Acetyl-CoA + Oxaloacetate <=> Citrate. Citrate + CoA <=> Acetyl-CoA + H2O + Oxaloacetate (R00351, EC 2.3.3.1, 2.3.3.5). Catalysed by citrate synthase: gltA (i14_0767); 2-methylcitrate synthase: prpC (i14_0436).
2. Citrate => Isocitrate. Citrate <=> cis-Aconitate + H2O (R01325, EC 4.2.1.3). Catalysed by aconitate hydratase: ybhJ (i14_0815), acnA (i14_1575); aconitate hydratase 2 / 2-methylisocitrate dehydratase: acnB (i14_0134). Then: Isocitrate <=> cis-Aconitate + H2O (R01900, EC 4.2.1.3). Catalysed by aconitate hydratase: ybhJ, acnA; aconitate hydratase 2 / 2-methylisocitrate dehydratase: acnB. Alternatively: Citrate <=> Isocitrate (R01324, EC 4.2.1.3). Catalysed by aconitate hydratase: ybhJ, acnA; aconitate hydratase 2 / 2-methylisocitrate dehydratase: acnB.
3. Isocitrate => 2-Oxoglutarate. Isocitrate + NADP+ <=> Oxalosuccinate + NADPH + H+ (R01899, EC 1.1.1.42). Catalysed by isocitrate dehydrogenase: icdA (i14_1359). Then: Oxalosuccinate <=> 2-Oxoglutarate + CO2 (R00268, EC 1.1.1.42). Catalysed by isocitrate dehydrogenase: icdA. Alternatively: Isocitrate + NADP+ <=> 2-Oxoglutarate + CO2 + NADPH + H+ (R00267, EC 1.1.1.42). Catalysed by isocitrate dehydrogenase: icdA.
4. 2-Oxoglutarate + Enzyme N6-(lipoyl)lysine => [Dihydrolipoyllysine-residue succinyltransferase] S-succinyldihydrolipoyllysine. 2-Oxoglutarate + Thiamin diphosphate <=> 3-Carboxy-1-hydroxypropyl-ThPP + CO2 (R00621, EC 1.2.4.2). Catalysed by 2-oxoglutarate dehydrogenase E1 component: sucA (i14_0773), sucA (i14_4617). Then: 3-Carboxy-1-hydroxypropyl-ThPP + Enzyme N6-(lipoyl)lysine <=> [Dihydrolipoyllysine-residue succinyltransferase] S-succinyldihydrolipoyllysine + Thiamin diphosphate (R03316, EC 1.2.4.2). Catalysed by 2-oxoglutarate dehydrogenase E1 component: sucA. Alternatively: 2-Oxoglutarate + Enzyme N6-(lipoyl)lysine <=> [Dihydrolipoyllysine-residue succinyltransferase] S-succinyldihydrolipoyllysine + CO2 (R01700, EC 1.2.4.2). Catalysed by 2-oxoglutarate dehydrogenase E1 component: sucA.
5. [Dihydrolipoyllysine-residue succinyltransferase] S-succinyldihydrolipoyllysine => Succinyl-CoA + Enzyme N6-(dihydrolipoyl)lysine. Succinyl-CoA + Enzyme N6-(dihydrolipoyl)lysine <=> CoA + [Dihydrolipoyllysine-residue succinyltransferase] S-succinyldihydrolipoyllysine (R02570, EC 2.3.1.61). Catalysed by 2-oxoglutarate dehydrogenase E2 component (dihydrolipoamide succinyltransferase): sucB (i14_0774), i14_4619.
6. Enzyme N6-(dihydrolipoyl)lysine => Enzyme N6-(lipoyl)lysine. Enzyme N6-(dihydrolipoyl)lysine + NAD+ <=> Enzyme N6-(lipoyl)lysine + NADH + H+ (R07618, EC 1.8.1.4). Catalysed by dihydrolipoyl dehydrogenase: lpdA (i14_0132), i14_4620.
7. Succinyl-CoA <=> Succinate. ATP + Succinate + CoA <=> ADP + Orthophosphate + Succinyl-CoA (R00405, EC 6.2.1.5). Catalysed by succinyl-CoA synthetase alpha subunit: sucD (i14_0776), i14_4622; succinyl-CoA synthetase beta subunit: sucC (i14_0775), i14_4621.
8. Succinate <=> Fumarate. Quinone + Succinate <=> Hydroquinone + Fumarate (R02164, EC 1.3.5.1). Catalysed by succinate dehydrogenase flavoprotein subunit: sdhA (i14_0771); succinate dehydrogenase iron-sulfur subunit: sdhB (i14_0772); succinate dehydrogenase cytochrome b subunit: sdhC (i14_0769); succinate dehydrogenase membrane anchor subunit: sdhD (i14_0770); succinate dehydrogenase flavoprotein subunit: frdA (i14_4750); succinate dehydrogenase iron-sulfur subunit: frdB (i14_4749); succinate dehydrogenase subunit C: frdC (i14_4748); succinate dehydrogenase subunit D: frdD (i14_4747).
9. Fumarate <=> (S)-Malate. (S)-Malate <=> Fumarate + H2O (R01082, EC 4.2.1.2). Catalysed by fumarate hydratase, class I: fumA (i14_1824), fumB (i14_4712); fumarate hydratase, class II: fumC (i14_1823).
10. (S)-Malate => Oxaloacetate. (S)-Malate + NAD+ <=> Oxaloacetate + NADH + H+ (R00342, EC 1.1.1.37). Catalysed by malate dehydrogenase: mdh (i14_3674). Alternatively: (S)-Malate + Quinone <=> Oxaloacetate + Hydroquinone (R00361, EC 1.1.5.4). Catalysed by malate dehydrogenase (quinone): yojH (i14_2551).

[Methylcitrate cycle (module M00982, complete in this genome)]
1. Oxaloacetate + Propanoyl-CoA <=> 2-Methylcitrate. 2-Methylcitrate + CoA <=> Propanoyl-CoA + Oxaloacetate + H2O (R00931, EC 2.3.3.5). Catalysed by 2-methylcitrate synthase: prpC.
2. 2-Methylcitrate => 2-Methyl-trans-aconitate. Reaction R11263. No gene is listed for this step.
3. 2-Methyl-trans-aconitate => (Z)-But-2-ene-1,2,3-tricarboxylate. Reaction R11264. No gene is listed for this step.
* Alternative to steps 2-3: 2-Methylcitrate => (Z)-But-2-ene-1,2,3-tricarboxylate. 2-Methylcitrate <=> (Z)-But-2-ene-1,2,3-tricarboxylate + H2O (R04424, EC 4.2.1.79). Catalysed by 2-methylcitrate dehydratase: prpD (i14_0437).
4. (Z)-But-2-ene-1,2,3-tricarboxylate <=> (2S,3R)-3-Hydroxybutane-1,2,3-tricarboxylate. (2S,3R)-3-Hydroxybutane-1,2,3-tricarboxylate <=> (Z)-But-2-ene-1,2,3-tricarboxylate + H2O (R04425, EC 4.2.1.99). Catalysed by aconitate hydratase 2 / 2-methylisocitrate dehydratase: acnB; aconitate hydratase A / 2-methylisocitrate dehydratase: acnA.
5. (2S,3R)-3-Hydroxybutane-1,2,3-tricarboxylate <=> Succinate. (2S,3R)-3-Hydroxybutane-1,2,3-tricarboxylate <=> Pyruvate + Succinate (R00409, EC 4.1.3.30). Catalysed by isocitrate/methylisocitrate lyase: aceA (i14_4562); methylisocitrate lyase: prpB (i14_0435).
6. Succinate <=> Fumarate. Reaction R02164 (sdhA, sdhB, sdhC, sdhD, frdA, frdB, frdC, frdD), as in step 8 of module M00009.
7. Fumarate <=> (S)-Malate. Reaction R01082 (fumA, fumB, fumC), as in step 9 of module M00009.
8. (S)-Malate => Oxaloacetate. Reaction R00342 (mdh), as in step 10 of module M00009. Alternatively: Reaction R00361 (yojH), as in step 10 of module M00009.

[Glyoxylate cycle (module M00012, complete in this genome)]
1. Acetyl-CoA + Oxaloacetate <=> Citrate. Reaction R00351 (gltA, prpC), as in step 1 of module M00009.
2. Citrate => cis-Aconitate. Reaction R01325 (ybhJ, acnA, acnB), as in step 2 of module M00009.
3. cis-Aconitate => Isocitrate. Reaction R01900 (ybhJ, acnA, acnB), as in step 2 of module M00009.
4. Isocitrate => Glyoxylate. Isocitrate <=> Succinate + Glyoxylate (R00479, EC 4.1.3.1). Catalysed by isocitrate/methylisocitrate lyase: aceA.
5. Acetyl-CoA + Glyoxylate <=> (S)-Malate. (S)-Malate + CoA <=> Acetyl-CoA + H2O + Glyoxylate (R00472, EC 2.3.3.9). Catalysed by malate synthase: glcB (i14_3396), aceB (i14_4561).
6. (S)-Malate <=> Oxaloacetate. Reaction R00342 (mdh), as in step 10 of module M00009.

[Entner-Doudoroff pathway, glucose-6P => glyceraldehyde-3P + pyruvate (module M00008, complete in this genome)]
1. beta-D-Glucose 6-phosphate => D-Glucono-1,5-lactone 6-phosphate. Reaction R02736 (zwf), as in step 1 of module M00004.
2. D-Glucono-1,5-lactone 6-phosphate => 6-Phospho-D-gluconate. Reaction R02035 (ybhE), as in step 2 of module M00004.
3. 6-Phospho-D-gluconate => 2-Dehydro-3-deoxy-6-phospho-D-gluconate. 6-Phospho-D-gluconate <=> 2-Dehydro-3-deoxy-6-phospho-D-gluconate + H2O (R02036, EC 4.2.1.12). Catalysed by phosphogluconate dehydratase: edd (i14_2080).
4. 2-Dehydro-3-deoxy-6-phospho-D-gluconate <=> D-Glyceraldehyde 3-phosphate + Pyruvate (R05605, EC 4.1.2.14). Catalysed by 2-dehydro-3-deoxyphosphogluconate aldolase / (4S)-4-hydroxy-2-oxoglutarate aldolase: eda (i14_2079).

[Glycine cleavage system (module M00621, complete in this genome)]
1. Glycine + Lipoylprotein <=> [Protein]-S8-aminomethyldihydrolipoyllysine + CO2 (R03425, EC 1.4.4.2). Catalysed by glycine cleavage system P protein (glycine dehydrogenase): gcvP (i14_3203).
2. [Protein]-S8-aminomethyldihydrolipoyllysine + Tetrahydrofolate <=> Dihydrolipoylprotein + 5,10-Methylenetetrahydrofolate + Ammonia (R04125, EC 2.1.2.10). Catalysed by glycine cleavage system T protein (aminomethyltransferase): gcvT (i14_3205).
3. Dihydrolipoylprotein => Lipoylprotein. Dihydrolipoylprotein + NAD+ <=> Lipoylprotein + NADH + H+ (R03815, EC 1.8.1.4). Catalysed by dihydrolipoyl dehydrogenase: lpdA, i14_4620.
4. From the substrate of step 2: Glycine + Tetrahydrofolate => Ammonia + 5,10-Methylenetetrahydrofolate. Glycine + Tetrahydrofolate + NAD+ <=> 5,10-Methylenetetrahydrofolate + Ammonia + CO2 + NADH + H+ (R01221, EC 1.4.1.27). Catalysed by glycine cleavage system P protein (glycine dehydrogenase): gcvP; dihydrolipoyl dehydrogenase: lpdA, i14_4620; glycine cleavage system T protein (aminomethyltransferase): gcvT; glycine cleavage system H protein: gcvH (i14_3204).

[Serine biosynthesis, glycerate-3P => serine (module M00020, complete in this genome)]
1. 3-Phospho-D-glycerate => 3-Phosphonooxypyruvate. 3-Phospho-D-glycerate + NAD+ <=> 3-Phosphonooxypyruvate + NADH + H+ (R01513, EC 1.1.1.95). Catalysed by D-3-phosphoglycerate dehydrogenase / 2-oxoglutarate reductase: i14_3127, serA (i14_3214).
2. 3-Phosphonooxypyruvate => O-Phospho-L-serine. O-Phospho-L-serine + 2-Oxoglutarate <=> 3-Phosphonooxypyruvate + L-Glutamate (R04173, EC 2.6.1.52). Catalysed by phosphoserine aminotransferase: serC (i14_0957).
3. O-Phospho-L-serine => L-Serine. O-Phospho-L-serine + H2O <=> L-Serine + Orthophosphate (R00582, EC 3.1.3.3). Catalysed by phosphoserine phosphatase: serB (i14_4985).

[Pyruvate oxidation, pyruvate => acetyl-CoA (module M00307, complete in this genome)]
1. Pyruvate + Thiamin diphosphate => 2-(alpha-Hydroxyethyl)thiamine diphosphate. Pyruvate + Thiamin diphosphate <=> 2-(alpha-Hydroxyethyl)thiamine diphosphate + CO2 (R00014, EC 1.2.4.1). Catalysed by pyruvate dehydrogenase E1 component: aceE (i14_0130).
2. 2-(alpha-Hydroxyethyl)thiamine diphosphate + Enzyme N6-(lipoyl)lysine <=> [Dihydrolipoyllysine-residue acetyltransferase] S-acetyldihydrolipoyllysine + Thiamin diphosphate (R03270, EC 1.2.4.1). Catalysed by pyruvate dehydrogenase E1 component: aceE.
3. [Dihydrolipoyllysine-residue acetyltransferase] S-acetyldihydrolipoyllysine => Acetyl-CoA + Enzyme N6-(dihydrolipoyl)lysine. Acetyl-CoA + Enzyme N6-(dihydrolipoyl)lysine <=> CoA + [Dihydrolipoyllysine-residue acetyltransferase] S-acetyldihydrolipoyllysine (R02569, EC 2.3.1.12). Catalysed by pyruvate dehydrogenase E2 component (dihydrolipoyllysine-residue acetyltransferase): aceF (i14_0131).
* Alternative to steps 1-3: Pyruvate => Acetyl-CoA. Pyruvate + CoA + NAD+ <=> Acetyl-CoA + CO2 + NADH + H+ (R00209, EC 1.2.1.104). Catalysed by pyruvate dehydrogenase E1 component: aceE; dihydrolipoyl dehydrogenase: lpdA, i14_4620; pyruvate dehydrogenase E2 component (dihydrolipoyllysine-residue acetyltransferase): aceF. Alternatively: 2 Reduced ferredoxin + Acetyl-CoA + CO2 + 2 H+ <=> 2 Oxidized ferredoxin + Pyruvate + CoA (R01196, EC 1.2.7.1). Catalysed by pyruvate-ferredoxin/flavodoxin oxidoreductase: ydbK (i14_1648). Alternatively: Pyruvate + CoA + Oxidized flavodoxin <=> Acetyl-CoA + CO2 + Reduced flavodoxin (R10866, EC 1.2.8.1). Catalysed by pyruvate-ferredoxin/flavodoxin oxidoreductase: ydbK.
4. Enzyme N6-(dihydrolipoyl)lysine => Enzyme N6-(lipoyl)lysine. Reaction R07618 (lpdA, i14_4620), as in step 6 of module M00009.

[Cysteine biosynthesis, serine => cysteine (module M00021, complete in this genome)]
1. L-Serine => O-Acetyl-L-serine. L-Serine + Acetyl-CoA <=> O-Acetyl-L-serine + CoA (R00586, EC 2.3.1.30). Catalysed by serine O-acetyltransferase: cysE (i14_4093).
2. O-Acetyl-L-serine + Hydrogen sulfide => L-Cysteine. O-Acetyl-L-serine + Hydrogen sulfide <=> L-Cysteine + Acetate (R00897, EC 2.5.1.47). Catalysed by cysteine synthase: cysK (i14_2746).

[Phosphate acetyltransferase-acetate kinase pathway, acetyl-CoA => acetate (module M00579, complete in this genome)]
1. Acetyl-CoA <=> Acetyl phosphate. Acetyl-CoA + Orthophosphate <=> CoA + Acetyl phosphate (R00230, EC 2.3.1.8). Catalysed by phosphate acetyltransferase: pta (i14_2638).
2. Acetyl phosphate <=> Acetate. ATP + Acetate <=> ADP + Acetyl phosphate (R00315, EC 2.7.2.1). Catalysed by acetate kinase: ackA (i14_2637).

[Reductive pentose phosphate cycle (Calvin cycle) (module M00165, partly present)]
1. CO2 + D-Ribulose 1,5-bisphosphate => 3-Phospho-D-glycerate. Reaction R00024. No gene is listed for this step.
2. 3-Phospho-D-glycerate <=> 3-Phospho-D-glyceroyl phosphate. Reaction R01512 (pgk), as in step 7 of module M00001.
3. 3-Phospho-D-glyceroyl phosphate <=> D-Glyceraldehyde 3-phosphate. Reaction R01061 (i14_1667, gapA), as in step 6 of module M00001.
4. D-Glyceraldehyde 3-phosphate <=> Glycerone phosphate. Reaction R01015 (tpiA), as in step 5 of module M00001.
5. D-Glyceraldehyde 3-phosphate + Glycerone phosphate <=> D-Fructose 1,6-bisphosphate. Reaction R01068 (fba, i14_4145, i14_4146, i14_2423), as in step 4 of module M00001.
6. D-Fructose 1,6-bisphosphate => D-Fructose 6-phosphate. D-Fructose 1,6-bisphosphate + H2O <=> D-Fructose 6-phosphate + Orthophosphate (R00762, EC 3.1.3.11). Catalysed by fructose-1,6-bisphosphatase II: glpX (i14_4470); fructose-1,6-bisphosphatase I: fbp (i14_4832).
7. D-Fructose 6-phosphate + D-Glyceraldehyde 3-phosphate <=> D-Erythrose 4-phosphate + D-Xylulose 5-phosphate. Reaction R01067 (tktB, tktA, i14_4354), as in step 8 of module M00004.
8. D-Erythrose 4-phosphate + Glycerone phosphate => Sedoheptulose 1,7-bisphosphate. Sedoheptulose 1,7-bisphosphate <=> Glycerone phosphate + D-Erythrose 4-phosphate (R01829, EC 4.1.2.13). Catalysed by fructose-bisphosphate aldolase, class II: fba, i14_4145, i14_4146; fructose-bisphosphate aldolase, class I: i14_2423.
9. From the product of step 7: D-Erythrose 4-phosphate + D-Fructose 6-phosphate <=> Sedoheptulose 7-phosphate + D-Glyceraldehyde 3-phosphate. Reaction R08575 (talB, talA), as in step 7 of module M00004.
10. From the product of step 8: Sedoheptulose 1,7-bisphosphate => Sedoheptulose 7-phosphate. Reaction R01845. No gene is listed for this step.
11. Sedoheptulose 7-phosphate + D-Glyceraldehyde 3-phosphate <=> D-Ribose 5-phosphate + D-Xylulose 5-phosphate. Reaction R01641 (tktB, tktA, i14_4354), as in step 6 of module M00004.
12. D-Ribose 5-phosphate <=> D-Ribulose 5-phosphate. Reaction R01056 (rpiA, rpiB), as in step 5 of module M00004.
13. From the product of step 11: D-Xylulose 5-phosphate <=> D-Ribulose 5-phosphate. Reaction R01529 (rpe), as in step 4 of module M00004.
14. D-Ribulose 5-phosphate => D-Ribulose 1,5-bisphosphate. ATP + D-Ribulose 5-phosphate <=> ADP + D-Ribulose 1,5-bisphosphate (R01523, EC 2.7.1.19). Catalysed by phosphoribulokinase: prkB (i14_3802).

[Reductive citrate cycle (Arnon-Buchanan cycle) (module M00173, partly present)]
1. Acetyl-CoA <=> Pyruvate. Reaction R01196 (ydbK), as in the alternative to steps 1-3 of module M00307. Alternatively: Reaction R10866 (ydbK), as in the alternative to steps 1-3 of module M00307.
2. Pyruvate => Phosphoenolpyruvate. ATP + Pyruvate + H2O <=> AMP + Phosphoenolpyruvate + Orthophosphate (R00199, EC 2.7.9.2). Catalysed by pyruvate, water dikinase: ppsA (i14_1920).
3. Phosphoenolpyruvate => Oxaloacetate. Orthophosphate + Oxaloacetate <=> H2O + Phosphoenolpyruvate + CO2 (R00345, EC 4.1.1.31). Catalysed by phosphoenolpyruvate carboxylase: ppc (i14_4506).
4. Oxaloacetate <=> (S)-Malate. Reaction R00342 (mdh), as in step 10 of module M00009.
5. (S)-Malate <=> Fumarate. Reaction R01082 (fumA, fumB, fumC), as in step 9 of module M00009.
6. Fumarate <=> Succinate. Reaction R02164 (sdhA, sdhB, sdhC, sdhD, frdA, frdB, frdC, frdD), as in step 8 of module M00009.
7. Succinate <=> Succinyl-CoA. Reaction R00405 (sucD, i14_4622, sucC, i14_4621), as in step 7 of module M00009.
8. Succinyl-CoA <=> 2-Oxoglutarate. Reaction R01197. No gene is listed for this step.
9. 2-Oxoglutarate <=> Isocitrate. Reaction R00267 (icdA), as in step 3 of module M00009.
10. Isocitrate => cis-Aconitate. Reaction R01900 (ybhJ, acnA, acnB), as in step 2 of module M00009.
11. cis-Aconitate => Citrate. Reaction R01325 (ybhJ, acnA, acnB), as in step 2 of module M00009.
12. Citrate => (3S)-Citryl-CoA. Reaction R01322. No gene is listed for this step.
13. (3S)-Citryl-CoA => Oxaloacetate + Acetyl-CoA. Reaction R00354. No gene is listed for this step.

[Further reactions]
* Acetyl-CoA => Malonyl-CoA. ATP + Acetyl-CoA + HCO3- <=> ADP + Orthophosphate + Malonyl-CoA (R00742, EC 6.4.1.2). Catalysed by acetyl-CoA carboxylase, biotin carboxylase subunit: accC (i14_3694); acetyl-CoA carboxylase carboxyl transferase subunit alpha: accA (i14_0205); acetyl-CoA carboxylase carboxyl transferase subunit beta: accD (i14_2658); acetyl-CoA carboxylase biotin carboxyl carrier protein: accB (i14_3693).
* 3-Hydroxypropionyl-CoA => Propenoyl-CoA. 3-Hydroxypropionyl-CoA <=> Propenoyl-CoA + H2O (R03045, EC 4.2.1.17). Catalysed by 3-hydroxyacyl-CoA dehydrogenase / enoyl-CoA hydratase / 3-hydroxybutyryl-CoA epimerase: fadJ (i14_2683); 3-hydroxyacyl-CoA dehydrogenase / enoyl-CoA hydratase / 3-hydroxybutyryl-CoA epimerase / enoyl-CoA isomerase: fadB (i14_4387).
* (R)-Methylmalonyl-CoA <=> Succinyl-CoA (R00833, EC 5.4.99.2). Catalysed by methylmalonyl-CoA mutase: i14_3219.
* Crotonoyl-CoA <=> (S)-3-Hydroxybutanoyl-CoA. (S)-3-Hydroxybutanoyl-CoA <=> Crotonoyl-CoA + H2O (R03026, EC 4.2.1.150, 4.2.1.17). Catalysed by short-chain-enoyl-CoA hydratase: i14_4608, i14_4803; 3-hydroxyacyl-CoA dehydrogenase / enoyl-CoA hydratase / 3-hydroxybutyryl-CoA epimerase: fadJ; 3-hydroxyacyl-CoA dehydrogenase / enoyl-CoA hydratase / 3-hydroxybutyryl-CoA epimerase / enoyl-CoA isomerase: fadB.
* (S)-3-Hydroxybutanoyl-CoA <=> Acetoacetyl-CoA. (S)-3-Hydroxybutanoyl-CoA + NAD+ <=> Acetoacetyl-CoA + NADH + H+ (R01975, EC 1.1.1.35). Catalysed by 3-hydroxyacyl-CoA dehydrogenase / enoyl-CoA hydratase / 3-hydroxybutyryl-CoA epimerase: fadJ; 3-hydroxyacyl-CoA dehydrogenase / enoyl-CoA hydratase / 3-hydroxybutyryl-CoA epimerase / enoyl-CoA isomerase: fadB.
* Acetoacetyl-CoA <=> Acetyl-CoA. 2 Acetyl-CoA <=> CoA + Acetoacetyl-CoA (R00238, EC 2.3.1.9). Catalysed by acetyl-CoA C-acetyltransferase: atoB (i14_2565), yqeF (i14_3160).
* Hydrogen peroxide => Oxygen. 2 Hydrogen peroxide <=> Oxygen + 2 H2O (R00009, EC 1.11.1.6). Catalysed by catalase: katE (i14_1951).
* Glycine => L-Serine. 5,10-Methylenetetrahydrofolate + Glycine + H2O <=> Tetrahydrofolate + L-Serine (R00945, EC 2.1.2.1). Catalysed by glycine hydroxymethyltransferase: glyA (i14_2868).
* (S)-Malate <=> Pyruvate. (S)-Malate + NAD+ <=> Pyruvate + CO2 + NADH + H+ (R00214, EC 1.1.1.38). Catalysed by malate dehydrogenase (oxaloacetate-decarboxylating): sfcA (i14_1735).
* Acetate => Acetyl-CoA. ATP + Acetate + CoA <=> AMP + Diphosphate + Acetyl-CoA (R00235, EC 6.2.1.1). Catalysed by acetyl-CoA synthetase: acs (i14_4648).
* 10-Formyltetrahydrofolate => 5,10-Methenyltetrahydrofolate. 5,10-Methenyltetrahydrofolate + H2O <=> 10-Formyltetrahydrofolate + H+ (R01655, EC 3.5.4.9). Catalysed by methylenetetrahydrofolate dehydrogenase (NADP+) / methenyltetrahydrofolate cyclohydrolase: folD (i14_0620).
* 5,10-Methenyltetrahydrofolate => 5,10-Methylenetetrahydrofolate. 5,10-Methylenetetrahydrofolate + NADP+ <=> 5,10-Methenyltetrahydrofolate + NADPH (R01220, EC 1.5.1.5). Catalysed by methylenetetrahydrofolate dehydrogenase (NADP+) / methenyltetrahydrofolate cyclohydrolase: folD.
* 5,10-Methylenetetrahydrofolate => 5-Methyltetrahydrofolate. 5-Methyltetrahydrofolate + NAD+ <=> 5,10-Methylenetetrahydrofolate + NADH + H+ (R07168, EC 1.5.1.54). Catalysed by methylenetetrahydrofolate reductase (NADH): metF (i14_4491).
* 2-Dehydro-3-deoxy-D-gluconate => 2-Dehydro-3-deoxy-6-phospho-D-gluconate. ATP + 2-Dehydro-3-deoxy-D-gluconate <=> ADP + 2-Dehydro-3-deoxy-6-phospho-D-gluconate (R01541, EC 2.7.1.45). Catalysed by 2-dehydro-3-deoxygluconokinase: kdgK (i14_4007).
* D-arabino-Hex-3-ulose 6-phosphate <=> D-Fructose 6-phosphate (R05339, EC 5.3.1.27). Catalysed by 6-phospho-3-hexuloisomerase: i14_4352.
* Oxaloacetate => Phosphoenolpyruvate. ATP + Oxaloacetate <=> ADP + Phosphoenolpyruvate + CO2 (R00341, EC 4.1.1.49). Catalysed by phosphoenolpyruvate carboxykinase (ATP): pckA (i14_3847).
* (S)-Malate <=> Pyruvate + CO2. (S)-Malate + NADP+ <=> Pyruvate + CO2 + NADPH + H+ (R00216, EC 1.1.1.40). Catalysed by malate dehydrogenase (oxaloacetate-decarboxylating)(NADP+): i14_2785.
* D-Ribose 5-phosphate <=> 5-Phospho-alpha-D-ribose 1-diphosphate. ATP + D-Ribose 5-phosphate <=> AMP + 5-Phospho-alpha-D-ribose 1-diphosphate (R01049, EC 2.7.6.1). Catalysed by ribose-phosphate pyrophosphokinase: prsA (i14_1495).
* Succinate semialdehyde <=> 4-Hydroxybutanoic acid. 4-Hydroxybutanoic acid + NAD+ <=> Succinate semialdehyde + NADH + H+ (R01644, EC 1.1.1.61). Catalysed by 4-hydroxybutyrate dehydrogenase / sulfolactaldehyde 3-reductase: yihU (i14_4419).
* 2-Oxoglutarate => Succinyl-CoA. 2-Oxoglutarate + CoA + NAD+ <=> Succinyl-CoA + CO2 + NADH + H+ (R08549, EC 1.2.1.105). Catalysed by 2-oxoglutarate dehydrogenase E1 component: sucA; dihydrolipoyl dehydrogenase: lpdA, i14_4620; 2-oxoglutarate dehydrogenase E2 component (dihydrolipoamide succinyltransferase): sucB, i14_4619.
* alpha-D-Glucose 6-phosphate <=> beta-D-Fructose 6-phosphate (R02740, EC 5.3.1.9). Catalysed by glucose-6-phosphate isomerase: pgi.
* L-Serine => Ammonia + Pyruvate. L-Serine <=> Pyruvate + Ammonia (R00220, EC 4.3.1.17, 4.3.1.19). Catalysed by L-serine dehydratase: sdaA (i14_2039), sdaB (i14_3089), i14_3558; threonine dehydratase: tdcB (i14_3563), ilvA (i14_4285).
* Ammonia => Carbamoyl phosphate. ATP + Ammonia + HCO3- <=> ADP + Carbamoyl phosphate + H2O (R00150, EC 2.7.2.2). Catalysed by carbamate kinase: i14_0428, arcC (i14_0611), yqeA (i14_3171), i14_4359, i14_4854.
* Formate => CO2. Formate + NAD+ <=> H+ + CO2 + NADH (R00519, EC 1.17.1.9). Catalysed by formate dehydrogenase iron-sulfur subunit: fdoH (i14_4438); formate dehydrogenase subunit gamma: fdoI (i14_4437).
* D-Gluconic acid => 6-Phospho-D-gluconate. ATP + D-Gluconic acid <=> ADP + 6-Phospho-D-gluconate (R01737, EC 2.7.1.12). Catalysed by gluconokinase: gntK (i14_3896), idnK (i14_4872).
* Formaldehyde => Formate. S-Formylglutathione + H2O <=> Formate + Glutathione (R00527, EC 3.1.2.12). Catalysed by S-formylglutathione hydrolase: yaiM (i14_0446), yeiG (i14_2488).
* Formaldehyde => Formate. S-(Hydroxymethyl)glutathione + NAD+ <=> S-Formylglutathione + NADH + H+ (R06983, EC 1.1.1.284). Catalysed by S-(hydroxymethyl)glutathione dehydrogenase / alcohol dehydrogenase: adhC (i14_0447).

[Modules complete in this genome]
* Serine biosynthesis, glycerate-3P => serine (M00020)
* Cysteine biosynthesis, serine => cysteine (M00021)
* Citrate cycle, first carbon oxidation, oxaloacetate => 2-oxoglutarate (M00010)
* Citrate cycle, second carbon oxidation, 2-oxoglutarate => oxaloacetate (M00011)
* Glyoxylate cycle (M00012)
* Glycolysis, core module involving three-carbon compounds (M00002)
* Pentose phosphate pathway (Pentose phosphate cycle) (M00004)
* PRPP biosynthesis, ribose-5P => PRPP (M00005)
* Pentose phosphate pathway, oxidative phase, glucose-6P => ribulose-5P (M00006)
* Glycolysis (Embden-Meyerhof pathway), glucose => pyruvate (M00001)
* Pentose phosphate pathway, non-oxidative phase, fructose-6P => ribose-5P (M00007)
* Entner-Doudoroff pathway, glucose-6P => glyceraldehyde-3P + pyruvate (M00008)
* Citrate cycle (TCA cycle, Krebs cycle) (M00009)
* Glycine cleavage system (M00621)
* Phosphate acetyltransferase-acetate kinase pathway, acetyl-CoA => acetate (M00579)
* CAM (Crassulacean acid metabolism), dark (M00168)
* Pyruvate oxidation, pyruvate => acetyl-CoA (M00307)
* Methylcitrate cycle (M00982)
